Mergem of Model Exported from COBRA Toolbox translated to bigg (mergem v1.1.0) (felipeg210303/GEMcompare): Transport (part 2 of 2)
Organism: an organism or community that the file does not name
202 reactions and 209 genes.
The model file names no subsystems; reactions are grouped by the subsystem or pathway that their identifiers have in BiGG, VMH, KEGG or MetaCyc, so a group may be only a fragment of its pathway.

102. glycerol 3 phosphate transport in via proton symport (GLY3Pt2~)
   sn Glycerol 3 phosphate [extracellular space] + H [extracellular space] => sn Glycerol 3 phosphate [cytoplasm] + H [cytoplasm]
   Genes: BG10645

103. glycine betaine transport via ABC system (R_GLYBabc)
   ATP [cytoplasm] + Glycine_betaine [extracellular space] + H2O [cytoplasm] => ADP [cytoplasm] + Glycine_betaine [cytoplasm] + H [cytoplasm] + Phosphate [cytoplasm]
   Genes: (BG11370 and BG11371 and BG11372) or (BG12637 and BG12638 and BG12639 and BG12640)

104. Glycogen transport in (Sink_glycogen)
   Glycogen C6H10O5 [extracellular space] => Glycogen C6H10O5 [cytoplasm]

105. glycerol transport inout via diffusion reversible (EX_glyc_e~)
   Glycerol [cytoplasm] <=> Glycerol [extracellular space]
   Genes: BG10186

106. glycine transport inout via proton symport (R_GLYt2m~)
   Glycine [extracellular space] + H [extracellular space] <=> Glycine [cytoplasm] + H [cytoplasm]

107. GMP transport inout via proton symport (gmpt6)
   GMP [extracellular space] + H [extracellular space] <=> GMP [cytoplasm] + H [cytoplasm]

108. guanosine transport via proton symport (gsnt2pp)
   Guanosine [extracellular space] + H [extracellular space] <=> Guanosine [cytoplasm] + H [cytoplasm]
   Genes: BG12548

109. glutathione peroxidase (GTHP_api)
   Oxidized_glutathione [cytoplasm] + 2 H2O [extracellular space] <=> 2 Reduced_glutathione [cytoplasm] + Hydrogen_peroxide [extracellular space]
   Genes: BG11530

110. gamma glutamyltransferase (GGTAe2~)
   Reduced_glutathione [cytoplasm] + H2O [extracellular space] => Cys_Gly [extracellular space] + L_Glutamate [extracellular space]
   Genes: BG11838

111. Cys Gly transport in via symport (cysglyt2ir)
   Cys_Gly [extracellular space] + H [extracellular space] => Cys_Gly [cytoplasm] + H [cytoplasm]

112. Dipeptide transport via ABC system cgly (cglyabcpp)
   ATP [cytoplasm] + Cys_Gly [extracellular space] + H2O [cytoplasm] => ADP [cytoplasm] + Cys_Gly [cytoplasm] + H [cytoplasm] + Phosphate [cytoplasm]
   Genes: BG10843 and BG10844 and BG10845 and BG10846

113. Naglutamate symport (gluna1tm)
   L_Glutamate [extracellular space] + Sodium [extracellular space] => L_Glutamate [cytoplasm] + Sodium [cytoplasm]
   Genes: BG11590 or BG12595

114. guanine transport in via proton symport (guat2r)
   Guanine [extracellular space] + H [extracellular space] => Guanine [cytoplasm] + H [cytoplasm]
   Genes: BG12811 or BG13864

115. H2O transport via diffusion (R_H2Otg~)
   H2O [extracellular space] <=> H2O [cytoplasm]

116. hexanesulfonate transport via ABC system (R_HEXSabc)
   ATP [cytoplasm] + H2O [cytoplasm] + hexanesulfonate [extracellular space] => ADP [cytoplasm] + H [cytoplasm] + hexanesulfonate [cytoplasm] + Phosphate [cytoplasm]
   Genes: BG10656 and BG12232 and BG10657

117. mercury transport (EX_hg2_e_)
   Mercury charged 2 [extracellular space] <=> Mercury charged 2 [cytoplasm]
   Genes: BG14107

118. hydroquinone transport inout via proton symport (HQNt6~)
   H [extracellular space] + Hydroquinone [extracellular space] <=> H [cytoplasm] + Hydroquinone [cytoplasm]

119. isocitrate transport inout via proton symport (ICITt2~)
   H [extracellular space] + Isocitrate [extracellular space] <=> H [cytoplasm] + Isocitrate [cytoplasm]
   Genes: BG11832

120. isocitrate dehydrogenase NADP (ICDHy~)
   Isocitrate [cytoplasm] + NADP+ [cytoplasm] + 3.38753e-06 PM_ICDHy [compartment f] <=> 2_Oxoglutarate [cytoplasm] + CO2 [cytoplasm] + Nicotinamide adenine dinucleotide phosphate reduced [cytoplasm]
   Genes: BG10856

121. Isethionate transport via ABC system (R_ISTNTabc)
   ATP [cytoplasm] + H2O [cytoplasm] + Isethionate [extracellular space] => ADP [cytoplasm] + H [cytoplasm] + Isethionate [cytoplasm] + Phosphate [cytoplasm]
   Genes: BG10656 and BG12232 and BG10657

122. lanthionine transport via ABC system (R_LANTHabc)
   ATP [cytoplasm] + H2O [cytoplasm] + Lanthionine [extracellular space] => ADP [cytoplasm] + H [cytoplasm] + Lanthionine [cytoplasm] + Phosphate [cytoplasm]

123. Lactose transport out via ABC system (lctsabc)
   ATP [cytoplasm] + H2O [cytoplasm] + Lactose [extracellular space] => ADP [cytoplasm] + H [cytoplasm] + Lactose [cytoplasm] + Phosphate [cytoplasm]
   Genes: BG12849 and BG12850 and BG12851

124. cysteate transport via ABC system (lcystabcpp)
   L_Cysteate [extracellular space] + ATP [cytoplasm] + H2O [cytoplasm] => L_Cysteate [cytoplasm] + ADP [cytoplasm] + H [cytoplasm] + Phosphate [cytoplasm]
   Genes: BG10656 and BG12232 and BG10657

125. lipoic acid transport via ABC system (liptabc)
   ATP [cytoplasm] + H2O [cytoplasm] + Lipoate [extracellular space] => ADP [cytoplasm] + H [cytoplasm] + Lipoate [cytoplasm] + Phosphate [cytoplasm]

126. L lysine transport out via proton antiport reversible (lyst6)
   H [extracellular space] + L_Lysine [cytoplasm] <=> H [cytoplasm] + L_Lysine [extracellular space]
   Genes: BG13100

127. maltose transport via ABC system (maltabcpp)
   ATP [cytoplasm] + H2O [cytoplasm] + Maltose [extracellular space] => ADP [cytoplasm] + H [cytoplasm] + Maltose [cytoplasm] + Phosphate [cytoplasm]
   Genes: (BG12416 and BG12417 and BG12418) or (BG12436 and BG12437 and BG12438) or (BG12564 and BG12565 and BG12625)

128. D malate transport in via proton symport (R_MAL_Dt2)
   H [extracellular space] + D_Malate [extracellular space] => H [cytoplasm] + D_Malate [cytoplasm]

129. L malate transport in via proton symport (MALt2r)
   H [extracellular space] + L_Malate [extracellular space] => H [cytoplasm] + L_Malate [cytoplasm]
   Genes: BG12075 or BG12546 or BG12951

130. MAN1P transport inout via proton symport (MAN1Pt6~)
   H [extracellular space] + D Mannose 1 phosphate [extracellular space] <=> H [cytoplasm] + D Mannose 1 phosphate [cytoplasm]

131. MAN6P transport inout via proton symport (R_MAN6Pt6)
   H [extracellular space] + D Mannose 6 phosphate [extracellular space] <=> H [cytoplasm] + D Mannose 6 phosphate [cytoplasm]

132. D mannose transport in via proton symport (MANt2~)
   H [extracellular space] + D_Mannose [extracellular space] => H [cytoplasm] + D_Mannose [cytoplasm]
   Genes: BG13075

133. D methionine transport via ABC system (METDabc~)
   ATP [cytoplasm] + H2O [cytoplasm] + D_Methionine [extracellular space] => ADP [cytoplasm] + H [cytoplasm] + D_Methionine [cytoplasm] + Phosphate [cytoplasm]
   Genes: (BG13884 and BG13885 and BG13886 and BG13887 and BG12604) or (BG14013 and BG14014 and BG14015)

134. L methionine R oxide transport via ABC system (metsrabc)
   ATP [cytoplasm] + H2O [cytoplasm] + L methionine R oxide [extracellular space] => ADP [cytoplasm] + H [cytoplasm] + L methionine R oxide [cytoplasm] + Phosphate [cytoplasm]
   Genes: (BG14013 and BG14014 and BG14015) or (BG13884 and BG13885 and BG13886 and BG13887 and BG12604)

135. L methionine S oxide transport via ABC system (METSOX1abc)
   ATP [cytoplasm] + H2O [cytoplasm] + L Methionine S oxide [extracellular space] => ADP [cytoplasm] + H [cytoplasm] + L Methionine S oxide [cytoplasm] + Phosphate [cytoplasm]
   Genes: (BG14013 and BG14014 and BG14015) or (BG13884 and BG13885 and BG13886 and BG13887 and BG12604)

136. L methionine transport via ABC system (METabc~)
   ATP [cytoplasm] + H2O [cytoplasm] + L_Methionine [extracellular space] => ADP [cytoplasm] + H [cytoplasm] + L_Methionine [cytoplasm] + Phosphate [cytoplasm]
   Genes: (BG14013 and BG14014 and BG14015) or (BG13884 and BG13885 and BG13886 and BG13887 and BG12604)

137. manganese transport via ABC system (MNabc~)
   ATP [cytoplasm] + H2O [cytoplasm] + Mn2 [extracellular space] => ADP [cytoplasm] + H [cytoplasm] + Mn2 [cytoplasm] + Phosphate [cytoplasm]
   Genes: BG13851 and BG13852 and BG13853 and BG13854

138. molybdate transport via ABC system (mobdabc)
   ATP [cytoplasm] + H2O [cytoplasm] + Molybdate [extracellular space] => ADP [cytoplasm] + H [cytoplasm] + Molybdate [cytoplasm] + Phosphate [cytoplasm]
   Genes: BG14093 and BG14094 and BG14095

139. MOPS transport via ABC system (mopsabc)
   ATP [cytoplasm] + H2O [cytoplasm] + MOPS [extracellular space] => ADP [cytoplasm] + H [cytoplasm] + MOPS [cytoplasm] + Phosphate [cytoplasm]
   Genes: BG10656 and BG12232 and BG10657

140. methanesulfonate transport via ABC system (R_MSO3abc)
   ATP [cytoplasm] + H2O [cytoplasm] + Methanesulfonate [extracellular space] => ADP [cytoplasm] + H [cytoplasm] + Methanesulfonate [cytoplasm] + Phosphate [cytoplasm]
   Genes: BG10656 and BG12232 and BG10657

141. Nicotinic acid uptake (NACUP~~)
   Nicotinate [extracellular space] => Nicotinate [cytoplasm]

142. sodium transport out via proton antiport (nat3_1)
   H [extracellular space] + Sodium [cytoplasm] => H [cytoplasm] + Sodium [extracellular space]
   Genes: BG12355 or BG12997 or BG12356 or BG12357 or BG12345 or BG14181 or BG12344 or BG12343 or BG13044 or BG14098 or BG13146

143. ammonium transport via diffusion (nh4tpp~)
   Ammonium [extracellular space] <=> Ammonium [cytoplasm]
   Genes: BG10869

144. nitrate transport in via proton symport (no3t2pp)
   H [extracellular space] + Nitrate [extracellular space] => H [cytoplasm] + Nitrate [cytoplasm]
   Genes: BG11093

145. O2 transport in via diffusion (o2tu)
   O2 [extracellular space] <=> O2 [cytoplasm]

146. ornithine transport in via proton symport (R_ORNt2)
   H [extracellular space] + L_Ornithine [extracellular space] => H [cytoplasm] + L_Ornithine [cytoplasm]
   Genes: BG14154

147. Palatinose transport in via proton symport (palat2)
   H [extracellular space] + Palatinose [extracellular space] => H [cytoplasm] + Palatinose [cytoplasm]

148. Phosphoenolpyruvate transport in via proton symport (pept6)
   H [extracellular space] + Phosphoenolpyruvate [extracellular space] <=> H [cytoplasm] + Phosphoenolpyruvate [cytoplasm]

149. N Acetyl D glucosamine transport via PEPPyr PTS (acgapts)
   N Acetyl D glucosamine [extracellular space] + Phosphoenolpyruvate [cytoplasm] => N Acetyl D glucosamine 6 phosphate [cytoplasm] + Pyruvate [cytoplasm]
   Genes: BG12941 and BG10200 and BG10201

150. D fructose transport via PEPPyr PTS (fruptspp)
   D_Fructose [extracellular space] + Phosphoenolpyruvate [cytoplasm] => D Fructose 1 phosphate [cytoplasm] + Pyruvate [cytoplasm]
   Genes: (BG10316 and BG10317 and BG10318 and BG10319 and BG10200 and BG10201) or (BG11938 and BG10200 and BG10201)

151. maltose transport via PEPPyr PTS (R_MALTpts)
   Maltose [extracellular space] + Phosphoenolpyruvate [cytoplasm] => Maltose 6 phosphate [cytoplasm] + Pyruvate [cytoplasm]
   Genes: BG11848 and BG10200 and BG10201

152. D mannose transport via PEPPyr PTS (manptspp)
   D_Mannose [extracellular space] + Phosphoenolpyruvate [cytoplasm] => D Mannose 6 phosphate [cytoplasm] + Pyruvate [cytoplasm]
   Genes: BG13176 and BG10200 and BG10201

153. sucrose transport via PEPPyr PTS (sucptspp_1)
   Phosphoenolpyruvate [cytoplasm] + Sucrose [extracellular space] => Pyruvate [cytoplasm] + Sucrose 6 phosphate [cytoplasm]
   Genes: (BG10200 and BG10201 and BG10595) or (BG10200 and BG10201 and BG11567)

154. phosphate transport via ABC system (piabc)
   ATP [cytoplasm] + H2O [cytoplasm] + Phosphate [extracellular space] => ADP [cytoplasm] + H [cytoplasm] + 2 Phosphate [cytoplasm]
   Genes: BG11377 and BG11378 and BG11379 and BG11376 and BG11375

155. phosphate transport inout via proton symporter (R_PIt2n~)
   H [extracellular space] + Phosphate [extracellular space] <=> H [cytoplasm] + Phosphate [cytoplasm]
   Genes: BG13226

156. Pantothenate reversible transport via proton symport (PNTOt6)
   H [extracellular space] + R Pantothenate [extracellular space] <=> H [cytoplasm] + R Pantothenate [cytoplasm]
   Genes: BG10577

157. propionate transport inout via proton symport (R_PPAt6)
   H [extracellular space] + Propionate [extracellular space] <=> H [cytoplasm] + Propionate [cytoplasm]

158. diphosphate transport in via ABC system (ppiabc)
   ATP [cytoplasm] + H2O [cytoplasm] + Diphosphate [extracellular space] => ADP [cytoplasm] + H [cytoplasm] + Phosphate [cytoplasm] + Diphosphate [cytoplasm]

159. proline betaine transport in via ABC system (PROLBabc~)
   ATP [cytoplasm] + H2O [cytoplasm] + proline_betaine [extracellular space] => ADP [cytoplasm] + H [cytoplasm] + Phosphate [cytoplasm] + proline_betaine [cytoplasm]
   Genes: (BG11370 and BG11371 and BG11372) or (BG12637 and BG12638 and BG12639 and BG12640)

160. D O Phosphoserine transport inout via proton symport (pser_dt6)
   H [extracellular space] + D O Phosphoserine [extracellular space] <=> H [cytoplasm] + D O Phosphoserine [cytoplasm]

161. O Phospho L serine transport in via proton symport (R_PSER_Lt6)
   H [extracellular space] + O Phospho L serine [extracellular space] <=> H [cytoplasm] + O Phospho L serine [cytoplasm]

162. Puromycin efflux via ABC system (R_PURabc1)
   ATP [cytoplasm] + H2O [cytoplasm] + Puromycin [cytoplasm] => ADP [cytoplasm] + H [cytoplasm] + Phosphate [cytoplasm] + Puromycin [extracellular space]
   Genes: BG12002

163. Raffinose transport in via proton symport (RAFFINt2~)
   H [extracellular space] + Raffinose [extracellular space] => H [cytoplasm] + Raffinose [cytoplasm]

164. riboflavin transport inout via proton symport (ribflvt2)
   H [extracellular space] + Riboflavin [extracellular space] <=> H [cytoplasm] + Riboflavin [cytoplasm]

165. D sorbitol transport in via proton symport (SBTt2~)
   H [extracellular space] + D_Sorbitol [extracellular space] => H [cytoplasm] + D_Sorbitol [cytoplasm]
   Genes: BG12795

166. sulfate transport in via proton symport (SO4t2~)
   H [extracellular space] + Sulfate [extracellular space] => H [cytoplasm] + Sulfate [cytoplasm]
   Genes: BG11562 or BG13377 or BG12411

167. L sorbose reversible transport (R_EX_srb__L_e)
   L_Sorbose [extracellular space] <=> L_Sorbose [cytoplasm]

168. succinate transporter inout via proton symport (SUCCt6~)
   H [extracellular space] + Succinate [extracellular space] <=> H [cytoplasm] + Succinate [cytoplasm]
   Genes: BG12951 or BG12075

169. sulfoacetate transport via ABC system (sulfacabcpp)
   ATP [cytoplasm] + H2O [cytoplasm] + Sulfoacetate [extracellular space] => ADP [cytoplasm] + H [cytoplasm] + Phosphate [cytoplasm] + Sulfoacetate [cytoplasm]
   Genes: BG10656 and BG12232 and BG10657

170. thioglycolate transport via ABC system (THIOGabc~)
   ATP [cytoplasm] + H2O [cytoplasm] + Thioglycolate [extracellular space] => ADP [cytoplasm] + H [cytoplasm] + Phosphate [cytoplasm] + Thioglycolate [cytoplasm]

171. thymidine transport in via proton symport (R_THMDt2)
   H [extracellular space] + Thymidine [extracellular space] => H [cytoplasm] + Thymidine [cytoplasm]
   Genes: BG11150 or BG10984 or BG14047

172. L threonine transport in via proton symport (THRt6)
   H [extracellular space] + L_Threonine [extracellular space] => H [cytoplasm] + L_Threonine [cytoplasm]

173. TMP transport inout via proton symport (R_TMPt6)
   H [extracellular space] + Trimetaphosphate [extracellular space] <=> H [cytoplasm] + Trimetaphosphate [cytoplasm]

174. triose phosphate isomerase (TPI~)
   Dihydroxyacetone_phosphate [cytoplasm] + 1.85185e-06 PM_TPI [compartment f] <=> Glyceraldehyde 3 phosphate [cytoplasm]
   Genes: BG10897

175. L tryptophan transport in via proton symport (trpt2r)
   H [extracellular space] + L_Tryptophan [extracellular space] => H [cytoplasm] + L_Tryptophan [cytoplasm]
   Genes: BG12983

176. UMP transport in via proton symport (UMPt6~)
   H [extracellular space] + UMP [extracellular space] <=> H [cytoplasm] + UMP [cytoplasm]

177. Urea transport via facilitate diffusion (EX_urea(e)~)
   Urea [extracellular space] <=> Urea [cytoplasm]

178. uridine transport in via proton symport (urit2)
   H [extracellular space] + Uridine [extracellular space] => H [cytoplasm] + Uridine [cytoplasm]
   Genes: BG10984 or BG14047 or BG11150

179. L valine transport in via proton symport (valth)
   H [extracellular space] + L_Valine [extracellular space] => H [cytoplasm] + L_Valine [cytoplasm]
   Genes: BG11918 or (BG11915 and BG11916) or BG12573

180. xanthine transport inout via proton symport (XANt6~)
   H [extracellular space] + Xanthine [extracellular space] <=> H [cytoplasm] + Xanthine [cytoplasm]
   Genes: BG11080

181. D xylose transport in via proton symport (xylt2pp)
   H [extracellular space] + D_Xylose [extracellular space] => H [cytoplasm] + D_Xylose [cytoplasm]
   Genes: BG11907

182. zinc transport in via ABC system (znabcpp)
   ATP [cytoplasm] + H2O [cytoplasm] + Zinc [extracellular space] => ADP [cytoplasm] + H [cytoplasm] + Phosphate [cytoplasm] + Zinc [cytoplasm]
   Genes: BG12763 and BG12764 and BG12765

183. acetoin transport via ABC system (ACTNabc~)
   R Acetoin [extracellular space] + ATP [cytoplasm] + H2O [cytoplasm] => R Acetoin [cytoplasm] + ADP [cytoplasm] + H [cytoplasm] + Phosphate [cytoplasm]
   Genes: BG13912 and BG13913 and BG13914 and BG13915 and BG13916

184. acetoin efflux via ABC system (ACTNabc1~)
   R Acetoin [cytoplasm] + ATP [cytoplasm] + H2O [cytoplasm] => R Acetoin [extracellular space] + ADP [cytoplasm] + H [cytoplasm] + Phosphate [cytoplasm]
   Genes: BG13912 and BG13913 and BG13914 and BG13915 and BG13916

185. calcium transport inout via proton antiporter (CAt8)
   Calcium [cytoplasm] + H [extracellular space] <=> Calcium [extracellular space] + H [cytoplasm]
   Genes: BG12922

186. citrate transport in via Ca complex (CITt14~)
   Calcium [extracellular space] + Citrate [extracellular space] + H [extracellular space] => Calcium [cytoplasm] + Citrate [cytoplasm] + H [cytoplasm]
   Genes: BG11832 or BG11146

187. cadminum transport out via antiport (CD2t4~)
   Cadmium [cytoplasm] + H [extracellular space] + K [extracellular space] => Cadmium [extracellular space] + H [cytoplasm] + K [cytoplasm]
   Genes: BG11931

188. potassium transport out via proton antiport (kt3r)
   H [extracellular space] + K [cytoplasm] => H [cytoplasm] + K [extracellular space]
   Genes: BG12356 or BG12343 or BG12355 or BG12357 or BG12345 or BG12344

189. potassium transport via voltage gated ion channel (EX_k_e~)
   K [extracellular space] <=> K [cytoplasm]
   Genes: BG12369

190. citrate transport in via Mg complex (CITt10~)
   Citrate [extracellular space] + H [extracellular space] + Mg [extracellular space] => Citrate [cytoplasm] + H [cytoplasm] + Mg [cytoplasm]
   Genes: BG11832

191. magnesium transport inout via permease no H (MG2t~)
   Mg [cytoplasm] <=> Mg [extracellular space]
   Genes: BG13256 or BG12913 or BG11075

192. isocitrate transport in via Mg complex (icitt10)
   H [extracellular space] + Isocitrate [extracellular space] + Mg [extracellular space] => H [cytoplasm] + Isocitrate [cytoplasm] + Mg [cytoplasm]
   Genes: BG11832

193. cytochrome c reductase menaquinol 7 3 protons (CYOR3m~)
   2 Ferricytochrome_c [cytoplasm] + H [cytoplasm] + Menaquinol_7 [cytoplasm] => 2 Ferrocytochrome_c [cytoplasm] + 3 H [extracellular space] + Menaquinone_7 [cytoplasm]
   Genes: BG11325 and BG11326 and BG11327

194. succinate dehydrogenase (SUCD5_BS~)
   FADH2 [cytoplasm] + 2 H [extracellular space] + Menaquinone_7 [cytoplasm] => FAD [cytoplasm] + 2 H [cytoplasm] + Menaquinol_7 [cytoplasm]
   Genes: BG10351 and BG10352 and BG10353

195. menaquinol oxidase 71 protons (cytb_b2)
   2 H [cytoplasm] + Menaquinol_7 [cytoplasm] + 0.5 O2 [cytoplasm] => H2O [cytoplasm] + 2 H [extracellular space] + Menaquinone_7 [cytoplasm]
   Genes: (BG13857 and BG13858) or (BG11925 and BG11926)

196. menauinol oxidase 72 protons (CYTB_B3~)
   4 H [cytoplasm] + Menaquinol_7 [cytoplasm] + 0.5 O2 [cytoplasm] => H2O [cytoplasm] + 4 H [extracellular space] + Menaquinone_7 [cytoplasm]
   Genes: BG10583 and BG10584 and BG10585 and BG10586

197. L lactate reversible transport via proton symport (L__LACt2rpp~)
   H [extracellular space] + L_Lactate [extracellular space] <=> H [cytoplasm] + L_Lactate [cytoplasm]
   Genes: BG12001 or BG11875

198. malate HNa lactate antiporter (MALt10~)
   2 H [extracellular space] + L_Lactate [cytoplasm] + L_Malate [extracellular space] + Sodium [cytoplasm] => 2 H [cytoplasm] + L_Lactate [extracellular space] + L_Malate [cytoplasm] + Sodium [extracellular space]
   Genes: BG11763

199. nitrite transport in via proton symport (NO2t_h~)
   H [extracellular space] + Nitrite [extracellular space] => H [cytoplasm] + Nitrite [cytoplasm]
   Genes: BG10594

200. nitrite transport out via proton antiport (R_NO2t3)
   H [extracellular space] + Nitrite [cytoplasm] => H [cytoplasm] + Nitrite [extracellular space]
   Genes: BG11342 or BG10594

201. D ribose transport via ABC system (EX_rib-D(e)~)
   ATP [cytoplasm] + H2O [cytoplasm] + D_Ribose [extracellular space] => ADP [cytoplasm] + H [cytoplasm] + Phosphate [cytoplasm] + D_Ribose [cytoplasm]
   Genes: BG10879 and BG10881 and BG10880 and BG10878

202. D ribose transport out via ABC system (RIBabc2)
   ATP [cytoplasm] + H2O [cytoplasm] + D_Ribose [cytoplasm] => ADP [cytoplasm] + H [cytoplasm] + Phosphate [cytoplasm] + D_Ribose [extracellular space]
   Genes: BG10879 and BG10881 and BG10880 and BG10878